One subsystem of model_Formicicum_BIT2 (pg42876/Formicicum_project), a genome-scale metabolic model of an organism or community that the file does not name: 4 reactions and 5 genes.
The model file names no subsystems; reactions are grouped by the subsystem or pathway that their identifiers have in BiGG, VMH, KEGG or MetaCyc, so a group may be only a fragment of its pathway.

reaction | equation | compartment | EC | gene rule | PMID
atp_c + coa_c + 4hptn_c → amp_c + ppi_c + 4hptcoa_c | CoA + ATP + 4 Hydroxypentanoate → AMP + Diphosphate + 4 Hydroxypentanoyl CoA | cytosol | - | EKF86941 or EKF84717 or EKF86099 or EKF85417 | -
atp_c + coa_c + 4oxptn_c → amp_c + ppi_c + 4oxptcoa_c | 4 Oxopentanoate + CoA + ATP → AMP + Diphosphate + 4 Oxopentanoyl CoA | cytosol | - | EKF86941 or EKF84717 or EKF86099 or EKF85417 | -
h_c + nadph_c + 4oxptcoa_c → nadp_c + 4hptcoa_c | H+ + NADPH + 4 Oxopentanoyl CoA → NADP+ + 4 Hydroxypentanoyl CoA | cytosol | - | EKF86263 | -
h_c + nadh_c + 4oxptcoa_c → nad_c + 4hptcoa_c | H+ + NADH + 4 Oxopentanoyl CoA → 4 Hydroxypentanoyl CoA + NAD+ | cytosol | - | EKF86263 | -

Subsystem: Alternate Carbon, Levulinate Metabolism